A KEGG organism pathway
Organism: Poeciliopsis prolifica (blackstripe livebearer) (Eukaryotes > Animals > Fishes > other Teleostei) (part 13 of 13)
Derived from the reference map by orthology, which does not show that the pathway is active here.

Further reactions:
  Forssman antigen <=> Globoside. H2O + Forssman antigen <=> N-Acetyl-D-galactosamine + Globoside (R05966, EC 3.2.1.49). Catalysed by alpha-N-acetylgalactosaminidase: naga (129369266).
  Sialyl-3-paragloboside <=> IV3NeuAc,III3Fuc-nLc4Cer. GDP-L-fucose + Sialyl-3-paragloboside <=> GDP + IV3NeuAc,III3Fuc-nLc4Cer (R06075, EC 2.4.1.-). Catalysed by galactoside alpha-1,3-fucosyltransferase 4: 129369923.
  L-Allothreonine <=> Glycine. L-Allothreonine <=> Glycine + Acetaldehyde (R06171, EC 4.1.2.48). Catalysed by threonine aldolase: tha1.
  20-HETE <=> Arachidonate. Arachidonate + [Reduced NADPH---hemoprotein reductase] + Oxygen <=> 20-HETE + [Oxidized NADPH---hemoprotein reductase] + H2O (R07041, EC 1.14.14.80). Catalysed by long-chain fatty acid omega-monooxygenase: cyp2u1 (129351128).
  11H-14,15-EETA <=> 15(S)-HPETE. 15(S)-HPETE <=> 11H-14,15-EETA (R07043, EC 1.14.14.1). Catalysed by cytochrome P450 family 2 subfamily J: 129377269, 129377282, 129377290.
  15(S)-HPETE <=> Arachidonate. Arachidonate + Oxygen <=> 15(S)-HPETE (R01593, EC 1.13.11.33). Catalysed by arachidonate 15-lipoxygenase (second type) / 8-lipoxygenase (S-type): 129367292, zgc:152891.
  15(S)-HPETE <=> (15S)-15-Hydroxy-5,8,11-cis-13-trans-eicosatetraenoate. 2 Glutathione + 15(S)-HPETE <=> Glutathione disulfide + (15S)-15-Hydroxy-5,8,11-cis-13-trans-eicosatetraenoate + H2O (R07035, EC 1.11.1.12). Catalysed by phospholipid-hydroperoxide glutathione peroxidase: 129361645, gpx4a.
  15(S)-HPETE <=> 15H-11,12-EETA (R07042, EC 1.14.14.1). Catalysed by cytochrome P450 family 2 subfamily J: 129377269, 129377282, 129377290.
  15H-11,12-EETA <=> 11,12,15-THETA. 15H-11,12-EETA + H2O <=> 11,12,15-THETA (R07044, EC 1.14.14.1). Catalysed by cytochrome P450 family 2 subfamily J: 129377269, 129377282, 129377290.
  11H-14,15-EETA <=> 11,14,15-THETA. 11H-14,15-EETA + H2O <=> 11,14,15-THETA (R07045, EC 1.14.14.1). Catalysed by cytochrome P450 family 2 subfamily J: 129377269, 129377282, 129377290.
  19(S)-HETE <=> Arachidonate. Arachidonate + [Reduced NADPH---hemoprotein reductase] + Oxygen <=> 19(S)-HETE + [Oxidized NADPH---hemoprotein reductase] + H2O (R07046, EC 1.14.14.1, 1.14.14.80). Catalysed by cytochrome P450 family 2 subfamily J: 129377269, 129377282, 129377290; long-chain fatty acid omega-monooxygenase: cyp2u1.
  9(10)-EpOME <=> Linoleate. Linoleate + Oxygen + NADPH + H+ <=> 9(10)-EpOME + NADP+ + H2O (R07055, EC 1.14.14.1). Catalysed by cytochrome P450 family 2 subfamily J: 129377269, 129377282, 129377290; cytochrome P450 family 3 subfamily A: 129359669, 129360109, 129376871, 129376882.
  12(13)-EpOME <=> Linoleate. Linoleate + Oxygen + NADPH + H+ <=> 12(13)-EpOME + NADP+ + H2O (R07056, EC 1.14.14.1). Catalysed by cytochrome P450 family 2 subfamily J: 129377269, 129377282, 129377290; cytochrome P450 family 3 subfamily A: 129359669, 129360109, 129376871, 129376882.
  1-(1-Alkenyl)-sn-glycero-3-phosphoethanolamine <=> O-1-Alk-1-enyl-2-acyl-sn-glycero-3-phosphoethanolamine. O-1-Alk-1-enyl-2-acyl-sn-glycero-3-phosphoethanolamine + H2O <=> 1-(1-Alkenyl)-sn-glycero-3-phosphoethanolamine + Carboxylate (R07379, EC 3.1.1.4). Catalysed by secretory phospholipase A2: pla2g12a, pla2g10, pla2g12b, 129366704, 129367129, proca1, 129372978, pla2g1b, 129374075, pla2g3; phospholipase B1, membrane-associated: plb1, si:dkey-177p2.18, 129375218; cytosolic phospholipase A2: 129363530, pla2g4ab; calcium-independent phospholipase A2: pla2g6; HRAS-like suppressor 3: 129366008, 129377342.
  1-(1-Alkenyl)-sn-glycero-3-phosphoethanolamine <=> 1-(1-Alkenyl)-sn-glycerol. 1-(1-Alkenyl)-sn-glycero-3-phosphoethanolamine + H2O <=> 1-(1-Alkenyl)-sn-glycerol + Ethanolamine phosphate (R07380, EC 3.1.4.-). Catalysed by ectonucleotide pyrophosphatase/phosphodiesterase family member 6: enpp6 (129354127).
  1-(1-Alkenyl)-sn-glycero-3-phosphoethanolamine <=> 1-(1-Alkenyl)-sn-glycero-3-phosphate. 1-(1-Alkenyl)-sn-glycero-3-phosphoethanolamine + H2O <=> 1-(1-Alkenyl)-sn-glycero-3-phosphate + Ethanolamine (R07388, EC 3.1.4.39). Catalysed by ectonucleotide pyrophosphatase/phosphodiesterase family member 2: enpp2 (129367476), enpp2l (129375904); lysophospholipase D: gdpd1 (129359450), gdpd3a (129363824).
  4-Fluoromuconolactone <=> 2-Maleylacetate. 4-Fluoromuconolactone + H2O <=> 2-Maleylacetate + Hydrofluoric acid (R08121, EC 3.1.1.45). Catalysed by carboxymethylenebutenolidase: cmbl.
  9-cis-Retinol <=> 9-cis-Retinal. 9-cis-Retinol + NAD+ <=> 9-cis-Retinal + NADH + H+ (R08382, EC 1.1.1.315). Catalysed by 11-cis-retinol dehydrogenase / 3alpha-hydroxysteroid dehydrogenase: rdh5.
  9-cis-Retinal <=> 9-cis-Retinoic acid. 9-cis-Retinal + Oxygen + H2O <=> 9-cis-Retinoic acid + Hydrogen peroxide (R08384, EC 1.2.3.1). Catalysed by aldehyde oxidase: aox6.
  9-cis-Retinal <=> 9-cis-Retinoic acid. 9-cis-Retinal + NAD+ + H2O <=> 9-cis-Retinoic acid + NADH + H+ (R08385, EC 1.2.1.36). Catalysed by retinal dehydrogenase: aldh1a2, aldh1a3.
  9-cis-Retinol <=> 9-cis-Retinal. 9-cis-Retinol + NADP+ <=> 9-cis-Retinal + NADPH + H+ (R08383, EC 1.1.1.-). Catalysed by dehydrogenase/reductase SDR family member 4: dhrs4.
  Allopregnanolone <=> 5alpha-Pregnane-3alpha,17alpha-diol-20-one. Allopregnanolone + [Reduced NADPH---hemoprotein reductase] + Oxygen <=> 5alpha-Pregnane-3alpha,17alpha-diol-20-one + [Oxidized NADPH---hemoprotein reductase] + H2O (R13213, EC 1.14.14.19). Catalysed by steroid 17alpha-monooxygenase / 17alpha-hydroxyprogesterone deacetylase: 129355868, cyp17a1, 129376685.
  N-Acetyl-D-galactosamine <=> N-Acetyl-alpha-D-galactosamine 1-phosphate. N-Acetyl-D-galactosamine + ATP <=> N-Acetyl-alpha-D-galactosamine 1-phosphate + ADP (R08967, EC 2.7.1.157). Catalysed by N-acetylgalactosamine kinase: galk2 (129358718).
  Links Long-chain acyl-CoA and CoA. Long-chain acyl-CoA + H2O <=> Long-chain fatty acid + CoA (R09450, EC 3.1.2.2). Catalysed by acyl-coenzyme A thioesterase 1/2/4: 129355696, 129355697; acyl-coenzyme A thioesterase THEM4: them4 (129371267); acyl-coenzyme A thioesterase 7: acot7; acyl-coenzyme A thioesterase MBLAC2: mblac2 (129371907).
  Prostaglandin F2alpha <=> Prostaglandin H2. Thioredoxin + Prostaglandin H2 <=> Thioredoxin disulfide + Prostaglandin F2alpha (R09506, EC 1.11.1.20). Catalysed by prostamide/prostaglandin F2alpha synthase: prxl2b (129358127).
  FADH2 <=> FAD. FAD + NADPH + H+ <=> FADH2 + NADP+ (R09520, EC 1.5.1.30). Catalysed by biliverdin reductase / flavin reductase: blvrb.
  Phosphatidylinositol-3,4,5-trisphosphate <=> 1-Phosphatidyl-1D-myo-inositol 3,4-bisphosphate. Phosphatidylinositol-3,4,5-trisphosphate + H2O <=> 1-Phosphatidyl-1D-myo-inositol 3,4-bisphosphate + Orthophosphate (R09827, EC 3.1.3.36, 3.1.3.86). Catalysed by inositol polyphosphate 5-phosphatase INPP5B/F: ocrl, 129360636, inpp5b; phosphatidylinositol-3,4,5-trisphosphate 5-phosphatase 1: inpp5d (129371095); phosphatidylinositol-3,4,5-trisphosphate 5-phosphatase 2: inppl1a (129358725), 129360573, 129360577; inositol polyphosphate 5-phosphatase INPP5E: inpp5e; synaptojanin: synj1.
  Leukotriene C4 <=> Leukotriene D4. Leukotriene C4 + H2O <=> Leukotriene D4 + L-Glutamate (R09875, EC 3.4.19.14). Catalysed by gamma-glutamyltranspeptidase / glutathione hydrolase / leukotriene-C4 hydrolase: ggt1b, ggt5b, 129373062, ggt1a, ggt5a.
  2,3-Epoxymenaquinone <=> Menaquinol. 2,3-Epoxymenaquinone + Gla protein + H2O <=> Menaquinol + Gla protein precursor + CO2 + Oxygen (R09991, EC 4.1.1.90). Catalysed by vitamin K-dependent gamma-carboxylase: ggcx.
  2,3-Epoxymenaquinone <=> Menaquinone. 2,3-Epoxymenaquinone + Dithiothreitol <=> Menaquinone + Oxidized dithiothreitol + H2O (R09992, EC 1.17.4.4). Catalysed by vitamin-K-epoxide reductase (warfarin-sensitive): vkorc1l1, vkorc1.
  Linamarin <=> Acetone cyanohydrin. Linamarin + H2O <=> Acetone cyanohydrin + beta-D-Glucose (R10040, EC 3.2.1.21). Catalysed by beta-glucosidase: gba3.
  N-Acetylaspartylglutamate <=> N-Acetyl-L-aspartate. ATP + N-Acetyl-L-aspartate + L-Glutamate <=> ADP + Orthophosphate + N-Acetylaspartylglutamate (R10678, EC 6.3.2.41). Catalysed by beta-citrylglutamate/N-acetylaspartylglutamate synthase: rimkla.
  Very-long-chain (3R)-3-hydroxyacyl-CoA <=> Very-long-chain 3-oxoacyl-CoA. Very-long-chain (3R)-3-hydroxyacyl-CoA + NADP+ <=> Very-long-chain 3-oxoacyl-CoA + NADPH + H+ (R10826, EC 1.1.1.330). Catalysed by 17beta-estradiol 17-dehydrogenase / very-long-chain 3-oxoacyl-CoA reductase: hsd17b12a, hsd17b12b, 129368667, hsd20b2.
  Very-long-chain (3R)-3-hydroxyacyl-CoA <=> Very-long-chain trans-2,3-dehydroacyl-CoA. Very-long-chain (3R)-3-hydroxyacyl-CoA <=> Very-long-chain trans-2,3-dehydroacyl-CoA + H2O (R10827, EC 4.2.1.134). Catalysed by very-long-chain (3R)-3-hydroxyacyl-CoA dehydratase: hacd2 (129360964), 129364047, hacd3 (129364867), hacd1 (129364974), hacd4 (129376879).
  1-Phosphatidyl-1D-myo-inositol 3,5-bisphosphate <=> 1-Phosphatidyl-1D-myo-inositol 5-phosphate. 1-Phosphatidyl-1D-myo-inositol 3,5-bisphosphate + H2O <=> 1-Phosphatidyl-1D-myo-inositol 5-phosphate + Orthophosphate (R10928, EC 3.1.3.95). Catalysed by myotubularin: mtm1; myotubularin-related protein 1/2: mtmr2 (129368813), 129378334; myotubularin-related protein 3/4: mtmr4 (129368467), mtmr3 (129373070); myotubularin-related protein 6/7/8: 129356883, mtmr7a (129362590), mtmr6 (129364536); myotubularin-related protein 14: mtmr14 (129357138).
  1-Phosphatidyl-1D-myo-inositol 5-phosphate <=> 1-Phosphatidyl-D-myo-inositol 4,5-bisphosphate. ATP + 1-Phosphatidyl-1D-myo-inositol 5-phosphate <=> ADP + 1-Phosphatidyl-D-myo-inositol 4,5-bisphosphate (R05803, EC 2.7.1.149). Catalysed by 1-phosphatidylinositol-5-phosphate 4-kinase: 129358303, pip4k2aa (129364688), 129366972, pip4k2ca (129377161).
  (S)-2-Aminobutanoate <=> 2-Oxobutanoate. (S)-2-Aminobutanoate + 2-Oxoglutarate <=> 2-Oxobutanoate + L-Glutamate (R10991, EC 2.6.1.42). Catalysed by branched-chain amino acid aminotransferase: bcat2.
  (S)-2-Aminobutanoate <=> 2-Oxobutanoate. L-Alanine + 2-Oxobutanoate <=> Pyruvate + (S)-2-Aminobutanoate (R10992, EC 2.6.1.44). Catalysed by alanine-glyoxylate transaminase / (R)-3-amino-2-methylpropionate-pyruvate transaminase: agxt2.
  (S)-2-Aminobutanoate <=> gamma-L-Glutamyl-L-2-aminobutyrate. ATP + L-Glutamate + (S)-2-Aminobutanoate <=> ADP + Orthophosphate + gamma-L-Glutamyl-L-2-aminobutyrate (R10993, EC 6.3.2.2). Catalysed by glutamate---cysteine ligase catalytic subunit: gclc; glutamate---cysteine ligase regulatory subunit: gclm.
  gamma-L-Glutamyl-L-2-aminobutyrate <=> Ophthalmate. ATP + gamma-L-Glutamyl-L-2-aminobutyrate + Glycine <=> ADP + Orthophosphate + Ophthalmate (R10994, EC 6.3.2.3). Catalysed by glutathione synthase: gss.
  1-Phosphatidyl-1D-myo-inositol 3,5-bisphosphate <=> 1-Phosphatidyl-1D-myo-inositol 3-phosphate. 1-Phosphatidyl-1D-myo-inositol 3,5-bisphosphate + H2O <=> 1-Phosphatidyl-1D-myo-inositol 3-phosphate + Orthophosphate (R12124, EC 3.1.3.-). Catalysed by phosphatidylinositol 3,5-bisphosphate 5-phosphatase: fig4a (129351183).
  Polyprenol <=> Dolichol. Dolichol + NADP+ <=> Polyprenol + NADPH + H+ (R12299, EC 1.3.1.94). Catalysed by 3-oxo-5-alpha-steroid 4-dehydrogenase 3 / polyprenol reductase: srd5a3.
  Dolichol <=> Dolichyl phosphate. CTP + Dolichol <=> CDP + Dolichyl phosphate (R01018, EC 2.7.1.108). Catalysed by dolichol kinase: dolk (129374335).
  Dolichol <=> Dolichal. Dolichol + NADP+ <=> Dolichal + NADPH + H+ (R13403, EC 1.1.1.441). Catalysed by polyprenol dehydrogenase [NAD(P)H]: 129356464, 129361342.
  Dolichal <=> ditrans,polycis-Polyprenal. Dolichal + NADP+ <=> ditrans,polycis-Polyprenal + NADPH + H+ (R13444, EC 1.3.1.94). Catalysed by 3-oxo-5-alpha-steroid 4-dehydrogenase 3 / polyprenol reductase: srd5a3.
  C22972 <=> C22966 + Hexadecanoic acid. C22972 + H2O <=> C22966 + Hexadecanoic acid (R12687, EC 3.-.-.-). Catalysed by GPI inositol-deacylase: 129357759, pgap1.
  C22966 <=> C22967. C22966 + H2O <=> C22967 + Unsaturated fatty acid (R13395, EC 3.1.1.-). Catalysed by post-GPI attachment to proteins factor 3: pgap3.
  Daidzin <=> Daidzein. Daidzin + H2O <=> Daidzein + beta-D-Glucose (R13051, EC 3.2.1.21). Catalysed by beta-glucosidase: gba3.
  5alpha-Pregnane-3,20-dione <=> 5alpha-Pregnan-17alpha-ol-3,20-dione. 5alpha-Pregnane-3,20-dione + [Reduced NADPH---hemoprotein reductase] + Oxygen <=> 5alpha-Pregnan-17alpha-ol-3,20-dione + [Oxidized NADPH---hemoprotein reductase] + H2O (R13212, EC 1.14.14.19). Catalysed by steroid 17alpha-monooxygenase / 17alpha-hydroxyprogesterone deacetylase: 129355868, cyp17a1, 129376685.
  (GalNAc)1 (GlcN)1 (Man)3 (EtN)2 (P)2 (protein)1 (Ino-P)1 <=> (Gal)1 (GalNAc)1 (GlcN)1 (Man)3 (EtN)2 (P)2 (protein)1 (Ino-P)1. UDP-D-galactose + G13350 <=> UDP + G13351 (R13391, EC 2.4.1.62). Catalysed by ganglioside galactosyltransferase: b3galt4.
  Polyprenol <=> ditrans,polycis-Polyprenal. Polyprenol + NAD+ <=> ditrans,polycis-Polyprenal + NADH + H+ (R13402, EC 1.1.1.441). Catalysed by polyprenol dehydrogenase [NAD(P)H]: 129356464, 129361342.
  21-Deoxycortisol <=> 11beta-Hydroxyandrost-4-ene-3,17-dione. 21-Deoxycortisol + [Reduced NADPH---hemoprotein reductase] + Oxygen <=> 11beta-Hydroxyandrost-4-ene-3,17-dione + Acetate + [Oxidized NADPH---hemoprotein reductase] + H2O (R13460, EC 1.14.14.32). Catalysed by steroid 17alpha-monooxygenase / 17alpha-hydroxyprogesterone deacetylase: 129355868, cyp17a1, 129376685.
  Acyl-[acyl-carrier protein] + Malonyl-[acyl-carrier protein] <=> 3-Oxoacyl-[acyl-carrier protein] + CO2 + Acyl-carrier protein (R02768, EC 2.3.1.179). Catalysed by 3-oxoacyl-[acyl-carrier-protein] synthase II: oxsm.

Other genes on the map:
  uqcrc1 (129358238): cytochrome b-c1 complex subunit 1, mitochondrial [K00414]
  uqcrc2b (129352317): cytochrome b-c1 complex subunit 2, mitochondrial isoform X1 [K00415]
  129363923: cytochrome b-c1 complex subunit 2, mitochondrial [K00415]
  uqcrb (129374957): ubiquinol-cytochrome c reductase subunit 7 [K00417]
  uqcrq (129362732): ubiquinol-cytochrome c reductase subunit 8 [K00418]
  uqcr10 (129366526): ubiquinol-cytochrome c reductase subunit 9 [K00419]
  scdb (129359879): stearoyl-CoA desaturase (Delta-9 desaturase) [K00507; EC 1.14.19.1]
  scd (129368330): stearoyl-CoA desaturase (Delta-9 desaturase) [K00507; EC 1.14.19.1]
  b3gat1a (129359341): galactosylgalactosylxylosylprotein 3-beta-glucuronosyltransferase 1 [K00735; EC 2.4.1.135]
  b3gat1b (129368735): galactosylgalactosylxylosylprotein 3-beta-glucuronosyltransferase 1 [K00735; EC 2.4.1.135]
  st6gal2a (129361056): beta-galactoside alpha-2,6-sialyltransferase 2 [K00779; EC 2.4.3.1]
  glceb (129369432): heparosan-N-sulfate-glucuronate 5-epimerase [K01793; EC 5.1.3.17]
  atp5pb (129372407): F-type H+-transporting ATPase subunit b [K02127]
  atp5mc3a (129361151): F-type H+-transporting ATPase subunit c [K02128]
  129369378: F-type H+-transporting ATPase subunit c [K02128]
  atp5mf (129363546): F-type H+-transporting ATPase subunit f [K02130]
  atp5pf (129379017): F-type H+-transporting ATPase subunit 6 [K02131]
  129365928: F-type H+-transporting ATPase subunit alpha [K02132]
  atp5f1a (129374140): F-type H+-transporting ATPase subunit alpha [K02132]
  atp5f1b (129378637): F-type H+-transporting ATPase subunit beta [K02133; EC 7.1.2.2]
  atp5f1d (129369046): F-type H+-transporting ATPase subunit delta [K02134]
  atp5f1e (129372314): F-type H+-transporting ATPase subunit epsilon [K02135]
  atp5f1c (129351934): F-type H+-transporting ATPase subunit gamma [K02136]
  atp5po (129362684): F-type H+-transporting ATPase subunit O [K02137]
  atp5pd (129366772): F-type H+-transporting ATPase subunit d [K02138]
  129362310: F-type H+-transporting ATPase subunit g [K02140]
  atp5mg (129368534): F-type H+-transporting ATPase subunit g [K02140]
  atp6v1h (129362180): V-type H+-transporting ATPase subunit H [K02144]
  atp6v1ab (129364555): V-type H+-transporting ATPase subunit A [K02145; EC 7.1.2.2]
  129368847: V-type H+-transporting ATPase subunit A [K02145; EC 7.1.2.2]
  atp6v0d1 (129354123): V-type H+-transporting ATPase subunit d [K02146]
  atp6v1b2a (129359808): V-type proton ATPase subunit B, kidney isoform [K02147]
  atp6v1b2b (129379844): V-type proton ATPase subunit B, brain isoform [K02147]
  atp6v1c2 (129365558): V-type H+-transporting ATPase subunit C [K02148]
  129367714: V-type H+-transporting ATPase subunit C [K02148]
  atp6v1c1b (129375192): V-type H+-transporting ATPase subunit C [K02148]
  atp6v1d (129375229): V-type H+-transporting ATPase subunit D [K02149]
  atp6v1e1b (129356817): V-type H+-transporting ATPase subunit E [K02150]
  atp6v1f (129352867): V-type H+-transporting ATPase subunit F [K02151]
  atp6v1g1 (129356206): V-type H+-transporting ATPase subunit G [K02152]
  129356959: V-type H+-transporting ATPase subunit G [K02152]
  atp6v0e1 (129362922): V-type H+-transporting ATPase subunit e [K02153]
  129352274: V-type proton ATPase 116 kDa subunit a 1-like isoform X1 [K02154]
  tcirg1b (129362527): T cell immune regulator 1, ATPase H+ transporting V0 subunit a3b [K02154]
  atp6v0a2a (129366428): V-type proton ATPase 116 kDa subunit a 2 isoform X1 [K02154]
  atp6v0a2b (129372054): V-type proton ATPase 116 kDa subunit a [K02154]
  atp6v0a1a (129373941): V-type proton ATPase 116 kDa subunit a isoform X1 [K02154]
  atp6v0ca (129363825): V-type H+-transporting ATPase 16kDa proteolipid subunit [K02155]
  atp6v0cb (129377806): V-type H+-transporting ATPase 16kDa proteolipid subunit [K02155]
  cox11 (129368343): cytochrome c oxidase assembly protein subunit 11 [K02258]
  129360915: cytochrome c oxidase assembly protein subunit 17 [K02260]
  cox4i1 (129364281): cytochrome c oxidase subunit 4 isoform 1, mitochondrial [K02263]
  129364106: cytochrome c oxidase subunit 5A, mitochondrial-like [K02264]
  129373003: cytochrome c oxidase subunit 6A, mitochondrial [K02266]
  129373732: cytochrome c oxidase subunit 6A, mitochondrial [K02266]
  129372791: cytochrome c oxidase subunit 6c [K02268]
  129353633: cytochrome c oxidase subunit 7A2, mitochondrial [K02270]
  cox7a2l (129368349): cytochrome c oxidase subunit 7A-related protein, mitochondrial [K02270]
  129372063: cytochrome c oxidase subunit 7c [K02272]
  si:dkey-85n7.8 (129353692): cytochrome c oxidase subunit 8 [K02273]
  129360847: cytochrome c oxidase subunit 8 [K02273]
  129365543: cytochrome c oxidase subunit 8 [K02273]
  fuom (129360102): L-fucose mutarotase [K02431; EC 5.1.3.29]
  gnpda1 (129362452): glucosamine-6-phosphate isomerase 1 [K02564; EC 3.5.99.6]
  129365541: glucosamine-6-phosphate isomerase 2 [K02564; EC 3.5.99.6]
  129362866: heparan sulfate N-deacetylase/N-sulfotransferase NDST1 [K02576; EC 3.5.1.-, 2.8.2.8]
  slc33a1 (129358805): acetyl-coenzyme A transporter 1 [K03372; EC 2.3.1.-]
  atp6v0b (129362305): V-type H+-transporting ATPase 21kDa proteolipid subunit [K03661]
  ndufs4 (129366261): NADH dehydrogenase (ubiquinone) Fe-S protein 4 [K03937]
  ndufs5 (129375842): NADH dehydrogenase (ubiquinone) Fe-S protein 5 [K03938]
  ndufs6 (129376402): NADH dehydrogenase (ubiquinone) Fe-S protein 6 [K03939]
  129353168: NADH dehydrogenase (ubiquinone) flavoprotein 3 [K03944]
  ndufa2 (129370570): NADH dehydrogenase (ubiquinone) 1 alpha subcomplex subunit 2 [K03946]
  ndufa3 (129371131): NADH dehydrogenase (ubiquinone) 1 alpha subcomplex subunit 3 [K03947]
  129358541: NADH dehydrogenase (ubiquinone) 1 alpha subcomplex subunit 4 [K03948]
  ndufa4l2a (129372223): NADH dehydrogenase (ubiquinone) 1 alpha subcomplex subunit 4 [K03948]
  coxfa4a (129373968): NADH dehydrogenase (ubiquinone) 1 alpha subcomplex subunit 4 [K03948]
  129377622: NADH dehydrogenase (ubiquinone) 1 alpha subcomplex subunit 4 [K03948]
  ndufa5 (129354759): NADH dehydrogenase (ubiquinone) 1 alpha subcomplex subunit 5 [K03949]
  ndufa6 (129363427): NADH dehydrogenase (ubiquinone) 1 alpha subcomplex subunit 6 [K03950]
  ndufa7 (129375507): NADH dehydrogenase (ubiquinone) 1 alpha subcomplex subunit 7 [K03951]
  ndufa8 (129366285): NADH dehydrogenase (ubiquinone) 1 alpha subcomplex subunit 8 [K03952]
  ndufa9a (129364515): NADH dehydrogenase (ubiquinone) 1 alpha subcomplex subunit 9 [K03953]
  ndufa10 (129353165): NADH dehydrogenase (ubiquinone) 1 alpha subcomplex subunit 10 [K03954]
  ndufab1b (129363225): NADH dehydrogenase (ubiquinone) 1 alpha/beta subcomplex 1, acyl-carrier protein [K03955]
  ndufa11 (129354644): NADH dehydrogenase (ubiquinone) 1 alpha subcomplex subunit 11 [K03956]
  129375347: NADH dehydrogenase (ubiquinone) 1 beta subcomplex subunit 1 [K03957]
  ndufb2 (129351549): NADH dehydrogenase (ubiquinone) 1 beta subcomplex subunit 2 [K03958]
  129357993: NADH dehydrogenase (ubiquinone) 1 beta subcomplex subunit 2 [K03958]
  ndufb3 (129361929): NADH dehydrogenase (ubiquinone) 1 beta subcomplex subunit 3 [K03959]
  ndufb4 (129364697): NADH dehydrogenase (ubiquinone) 1 beta subcomplex subunit 4 [K03960]
  ndufb5 (129375474): NADH dehydrogenase (ubiquinone) 1 beta subcomplex subunit 5 [K03961]
  ndufb6 (129367147): NADH dehydrogenase (ubiquinone) 1 beta subcomplex subunit 6 [K03962]
  ndufb7 (129366925): NADH dehydrogenase (ubiquinone) 1 beta subcomplex subunit 7 [K03963]
  ndufb8 (129368334): NADH dehydrogenase (ubiquinone) 1 beta subcomplex subunit 8 [K03964]
  ndufb9 (129375665): NADH dehydrogenase (ubiquinone) 1 beta subcomplex subunit 9 [K03965]
  ndufb10 (129363739): NADH dehydrogenase (ubiquinone) 1 beta subcomplex subunit 10 [K03966]
  ndufc1 (129353863): NADH dehydrogenase (ubiquinone) 1 subunit C1 [K03967]
  ndufc2 (129358752): NADH dehydrogenase (ubiquinone) 1 subunit C2 [K03968]
  129361650: GPI-anchor transamidase subunit GAA1 [K05289]
  pigk (129378019): GPI-anchor transamidase [K05290]
  pigs (129368859): GPI transamidase component PIG-S [K05291]
  pigt (129372556): GPI transamidase component PIG-T [K05292]
  129355162: GPI-anchor transamidase subunit U [K05293]
  129356153: GPI-anchor transamidase subunit U [K05293]
  129353957: cytochrome c [K08738]
  129361287: cytochrome c [K08738]
  129378559: cytochrome c [K08738]
  b4galnt3b (129364225): beta-1,4-N-acetylgalactosaminyltransferase 3 [K09656; EC 2.4.1.244]
  b4galnt4a (129361148): beta-1,4-N-acetylgalactosaminyltransferase 4 [K09657; EC 2.4.1.244]
  129361584: carbohydrate sulfotransferase 8-like [K09672; EC 2.8.2.-]
  chst10 (129379090): carbohydrate 3-sulfotransferase 10 [K09674; EC 2.8.2.-]
  b3gat2 (129360161): galactosylgalactosylxylosylprotein 3-beta-glucuronosyltransferase 2 [K10157; EC 2.4.1.135]
  ndufb11 (129371734): NADH dehydrogenase (ubiquinone) 1 beta subcomplex subunit 11 [K11351]
  ndufa12 (129351490): NADH dehydrogenase (ubiquinone) 1 alpha subcomplex subunit 12 [K11352]
  ndufa13 (129361597): NADH dehydrogenase (ubiquinone) 1 alpha subcomplex subunit 13 [K11353]
  pdhx (129365886): dihydrolipoamide dehydrogenase-binding protein of pyruvate dehydrogenase complex [K13997]
  129377017: LOW QUALITY PROTEIN: 6-phosphofructo-2-kinase/fructose-2,6-bisphosphatase-like [K19028; EC 2.7.1.105, 3.1.3.46]
  pfkfb2a (129370311): 6-phosphofructo-2-kinase / fructose-2,6-biphosphatase 2 [K19029; EC 2.7.1.105, 3.1.3.46]
  pfkfb2b (129372832): 6-phosphofructo-2-kinase / fructose-2,6-biphosphatase 2 [K19029; EC 2.7.1.105, 3.1.3.46]
  pfkfb4a (129354126): 6-phosphofructo-2-kinase / fructose-2,6-biphosphatase 4 [K19030; EC 2.7.1.105, 3.1.3.46]
  pfkfb4b (129355807): 6-phosphofructo-2-kinase / fructose-2,6-biphosphatase 4 [K19030; EC 2.7.1.105, 3.1.3.46]

Name of this pathway: Metabolic pathways - Poeciliopsis prolifica (blackstripe livebearer)
KEGG pathway pprl01100

Modules complete in this genome:
  Steroid hormone biosynthesis, cholesterol => pregnenolone => progesterone (M00107)
  C21-Steroid hormone biosynthesis, progesterone => cortisol/cortisone (M00109)
  C19/C18-Steroid hormone biosynthesis, pregnenolone => androstenedione => estrone (M00110)
  Serine biosynthesis, glycerate-3P => serine (M00020)
  GABA (gamma-Aminobutyrate) shunt (M00027)
  Thyroid hormone biosynthesis, tyrosine => triiodothyronine/thyroxine (M00043)
  C10-C20 isoprenoid biosynthesis, non-plant eukaryotes (M00367)
  Urea cycle (M00029)
  Methionine degradation (M00035)
  Ubiquinone biosynthesis, eukaryotes, 4-hydroxybenzoate + polyprenyl-PP => ubiquinone (M00128)
  Pyrimidine degradation, uracil => beta-alanine, thymine => 3-aminoisobutanoate (M00046)
  De novo purine biosynthesis, PRPP + glutamine => IMP (M00048)
  Adenine ribonucleotide biosynthesis, IMP => ADP,ATP (M00049)
  Guanine ribonucleotide biosynthesis, IMP => GDP,GTP (M00050)
  Pyrimidine ribonucleotide biosynthesis, UMP => UDP/UTP,CDP/CTP (M00052)
  Inositol phosphate metabolism, PI=> PIP2 => Ins(1,4,5)P3 => Ins(1,3,4,5)P4 (M00130)
  Inositol phosphate metabolism, Ins(1,3,4,5)P4 => Ins(1,3,4)P3 => myo-inositol (M00131)
  Inositol phosphate metabolism, Ins(1,3,4)P3 => phytate (M00132)
  Polyamine biosynthesis, arginine => ornithine => putrescine (M00134)
  Lysine degradation, lysine => saccharopine => acetoacetyl-CoA (M00032)
  Deoxyribonucleotide biosynthesis, ADP/GDP/CDP/UDP => dATP/dGTP/dCTP/dUTP (M00053)
  Methionine salvage pathway (M00034)
  Leucine degradation, leucine => acetoacetate + acetyl-CoA (M00036)
  beta-Oxidation, acyl-CoA synthesis (M00086)
  GABA biosynthesis, eukaryotes, putrescine => GABA (M00135)
  Lactosylceramide biosynthesis (M00066)
  N-glycan precursor biosynthesis (M00055)
  Glycosaminoglycan biosynthesis, chondroitin sulfate backbone (M00058)
  Glycosaminoglycan biosynthesis, heparan sulfate backbone (M00059)
  Cysteine biosynthesis, homocysteine + serine => cysteine (M00338)
  Melatonin biosynthesis, animals, tryptophan => serotonin => melatonin (M00037)
  Tryptophan metabolism, tryptophan => kynurenine => 2-aminomuconate (M00038)
  Catecholamine biosynthesis, tyrosine => dopamine => noradrenaline => adrenaline (M00042)
  Tyrosine degradation, tyrosine => homogentisate (M00044)
  Histidine degradation, histidine => N-formiminoglutamate => glutamate (M00045)
  Creatine pathway (M00047)
  NADH dehydrogenase (ubiquinone) Fe-S protein/flavoprotein complex, mitochondria (M00143)
  NADH dehydrogenase (ubiquinone) 1 beta subcomplex (M00147)
  Succinate dehydrogenase (ubiquinone) (M00148)
  Citrate cycle, first carbon oxidation, oxaloacetate => 2-oxoglutarate (M00010)
  Citrate cycle, second carbon oxidation, 2-oxoglutarate => oxaloacetate (M00011)
  Glycolysis, core module involving three-carbon compounds (M00002)
  Gluconeogenesis, oxaloacetate => fructose-6P (M00003)
  PRPP biosynthesis, ribose-5P => PRPP (M00005)
  Pentose phosphate pathway, oxidative phase, glucose-6P => ribulose-5P (M00006)
  Glycolysis (Embden-Meyerhof pathway), glucose => pyruvate (M00001)
  Glutathione biosynthesis, glutamate => glutathione (M00118)
  Fatty acid elongation in endoplasmic reticulum (M00415)
  Pentose phosphate pathway, non-oxidative phase, fructose-6P => ribose-5P (M00007)
  Citrate cycle (TCA cycle, Krebs cycle) (M00009)
  Cholecalciferol biosynthesis (M00103)
  Proline biosynthesis, glutamate => proline (M00015)
  Coenzyme A biosynthesis, pantothenate => CoA (M00120)
  C5 isoprenoid biosynthesis, mevalonate pathway (M00095)
  Acylglycerol degradation (M00098)
  Sphingosine biosynthesis (M00099)
  Sphingosine degradation (M00100)
  Cholesterol biosynthesis, FPP => cholesterol (M00101)
  Propanoyl-CoA metabolism, propanoyl-CoA => succinyl-CoA (M00741)
  Purine degradation, xanthine => urea (M00546)
  UDP-Glc biosynthesis, Glc => UDP-Glc (M00549)
  Betaine biosynthesis, choline => betaine (M00555)
  Glycine cleavage system (M00621)
  Galactose degradation, Leloir pathway, galactose => alpha-D-glucose-1P (M00632)
  UDP-Gal biosynthesis, Gal => UDP-Gal (M00554)
  Glycosphingolipid biosynthesis, ganglio series, LacCer => GT3 (M00069)
  Glycosphingolipid biosynthesis, lacto-series, LacCer => Lc4Cer (M00070)
  Glycosphingolipid biosynthesis, neolacto-series, LacCer => nLc4Cer (M00071)
  N-glycosylation by oligosaccharyltransferase (M00072)
  N-glycan precursor trimming (M00073)
  N-glycan biosynthesis, complex type (M00075)
  Dermatan sulfate degradation (M00076)
  Chondroitin sulfate degradation (M00077)
  V-type ATPase, eukaryotes (M00160)
  Heparan sulfate degradation (M00078)
  Keratan sulfate degradation (M00079)
  Fatty acid biosynthesis, initiation (M00082)
  Fatty acid biosynthesis, elongation (M00083)
  Pyruvate oxidation, pyruvate => acetyl-CoA (M00307)
  Fatty acid elongation in mitochondria (M00085)
  beta-Oxidation (M00087)
  Triacylglycerol biosynthesis (M00089)
  Phosphatidylcholine (PC) biosynthesis, choline => PC (M00090)
  Phosphatidylcholine (PC) biosynthesis, PE => PC (M00091)
  Phosphatidylethanolamine (PE) biosynthesis, ethanolamine => PE (M00092)
  Ceramide biosynthesis (M00094)
  beta-Oxidation, peroxisome, VLCFA (M00861)
  Fatty acid biosynthesis in mitochondria, animals (M00873)
  Heme biosynthesis, animals and fungi, glycine => heme (M00868)
  Tetrahydrobiopterin biosynthesis, GTP => BH4 (M00842)
  Arginine biosynthesis, ornithine => arginine (M00844)
  Glycogen degradation, glycogen => glucose-6P (M00855)
  Glycogen biosynthesis, glucose-1P => glycogen/starch (M00854)
  Molybdenum cofactor biosynthesis, GTP => molybdenum cofactor (M00880)
  UDP-GlcNAc biosynthesis, eukaryotes, Fru-6P => UDP-GlcNAc (M00892)
  Pyrimidine deoxyribonucleotide biosynthesis, UDP => dTTP (M00938)
  Proline degradation, proline => glutamate (M00970)
  Proline metabolism (M00972)
  Guanine ribonucleotide degradation, GMP => Urate (M00959)
  CMP-Neu5Ac/Neu5Gc biosynthesis, animals, UDP-GlcNAc => CMP-Neu5Ac => CMP-Neu5Gc (M00955)
  Betaine metabolism, animals, betaine => glycine (M00974)
  Adenine ribonucleotide degradation, AMP => Urate (M00958)
  NAD biosynthesis, tryptophan => quinolinate => NAD (M00912)
  GDP-L-Fuc biosynthesis, GDP-Man => GDP-L-Fuc (M01016)
  GPI-anchor remodeling (M00983)
  UDP-GlcNAc biosynthesis, GlcNAc => UDP-GlcNAc (M01003)
  GDP-Man biosynthesis, Man => GDP-Man (M01015)
  GDP-L-Fuc biosynthesis, L-Fuc => GDP-L-Fuc (M01001)
  GDP-Man biosynthesis, Fru-6P => GDP-Man (M01000)
  C19-Steroid hormone biosynthesis, pregnenolone => testosterone => dihydrotestosterone (M00976)
